Pentose phosphate pathway in an organism or community that the file does not name
Subsystem of SRR9220757.asm1 (Gibbons-Lab/2021_microbiome_course_data), a genome-scale metabolic model of an organism or community that the file does not name. It holds 13 reactions and 18 genes.
The model file names no subsystems; reactions are grouped by the subsystem or pathway that their identifiers have in BiGG, VMH, KEGG or MetaCyc, so a group may be only a fragment of its pathway.

- 2-Dehydro-3-deoxy-D-gluconate 6-phosphate → Glyceraldehyde 3-phosphate + Pyruvate in the cytosol. 2-dehydro-3-deoxy-phosphogluconate aldolase (EC 4.1.2.14, 4.1.2.55), no gene assigned. Rhea 17089, 17090; KEGG R05605; MetaNetX MNXR97897.
- Alpha-D-Ribose 5-phosphate + D-Xylulose 5-phosphate ⇌ Glyceraldehyde 3-phosphate + Sedoheptulose 7-phosphate in the cytosol. Transketolase (EC 2.2.1.1), encoded by k141_18_45 or k141_52_49 or k141_52_50. MetaNetX MNXR104868.
- D-Erythrose 4-phosphate + D-Xylulose 5-phosphate ⇌ D-Fructose 6-phosphate + Glyceraldehyde 3-phosphate in the cytosol. Transketolase (EC 2.2.1.1), encoded by k141_18_45 or k141_52_49 or k141_52_50. Rhea 27626, 27627; KEGG R01830; MetaNetX MNXR104869.
- ATP + Sedoheptulose 7-phosphate → ADP + H+ + Sedoheptulose 1,7-bisphosphate in the cytosol. Phosphofructokinase (s7p) (EC 2.7.1.11), encoded by k141_34_189. Rhea 31443, 31444; KEGG R01843; MetaNetX MNXR102510.
- Sedoheptulose 1,7-bisphosphate ⇌ Dihydroxyacetone phosphate + D-Erythrose 4-phosphate in the cytosol. Sedoheptulose 1,7-bisphosphate D-glyceraldehyde-3-phosphate-lyase (EC 4.1.2.13), encoded by k141_25_153 or k141_25_160 or k141_28_117. Rhea 30167, 30168; KEGG R01829; MetaNetX MNXR99461.
- D-Glucose 6-phosphate + Nicotinamide adenine dinucleotide phosphate ⇌ 6-phospho-D-glucono-1,5-lactone + H+ + Nicotinamide adenine dinucleotide phosphate - reduced in the cytosol. Glucose 6-phosphate dehydrogenase (EC 1.1.1.363, 1.1.1.49), encoded by k141_34_62. Rhea 15841, 15842; KEGG R00835; MetaNetX MNXR99907.
- 6-phospho-D-glucono-1,5-lactone + H2O → 6-Phospho-D-gluconate + H+ in the cytosol. 6-phosphogluconolactonase (EC 3.1.1.31), encoded by k141_34_62 or k141_49_21 or k141_58_195. Rhea 12556, 12557; KEGG R02035; MetaNetX MNXR102539.
- 6-Phospho-D-gluconate + Nicotinamide adenine dinucleotide phosphate → CO2 + Nicotinamide adenine dinucleotide phosphate - reduced + D-Ribulose 5-phosphate in the cytosol. Phosphogluconate dehydrogenase (EC 1.1.1.351, 1.1.1.44), encoded by k141_34_194. Rhea 10116, 10117; KEGG R01528; MetaNetX MNXR100389.
- D-Ribulose 5-phosphate ⇌ D-Xylulose 5-phosphate in the cytosol. Ribulose 5-phosphate 3-epimerase (EC 5.1.3.1), encoded by k141_10_114 or k141_58_242. Rhea 13677, 13678; KEGG R01529; MetaNetX MNXR104083.
- Alpha-D-Ribose 5-phosphate ⇌ D-Ribulose 5-phosphate in the cytosol. Ribose-5-phosphate isomerase (EC 5.3.1.6), encoded by k141_28_129 or k141_52_43 or k141_52_44 or (k141_52_43 and k141_52_44). MetaNetX MNXR104084.
- D-Glucose 6-phosphate ⇌ Beta D glucose 6 phosphate in the cytosol. Glucose 6 phosphate isomerase (EC 5.1.3.15, 5.3.1.9), encoded by k141_55_166. MetaNetX MNXR99909.
- Beta D glucose 6 phosphate + Nicotinamide adenine dinucleotide phosphate → 6-phospho-D-glucono-1,5-lactone + H+ + Nicotinamide adenine dinucleotide phosphate - reduced in the cytosol. Beta-D-Glucose-6-phosphate NADP+ 1-oxoreductase (EC 1.1.1.363, 1.1.1.49), encoded by k141_34_62. KEGG R02736; MetaNetX MNXR99903.
- 2-deoxy-alpha-D-ribose 1-phosphate → 2-Deoxy-D-ribose 5-phosphate + 2 H+ in the cytosol. PPM2_2, encoded by k141_28_134.